AGORA2 Cutibacterium acnes HL005PA4: Drug metabolism
Organism: Cutibacterium acnes HL005PA4
171 reactions and 2 genes.

1. 1-hydroxy S-ibuprofen beta-glucuronidase
   1-hydroxy S-ibuprofen-glucuronide + H2O -> 1-hydroxy S-ibuprofen + D-glucuronate + H+  (cytosol)
   Genes: 765099.3.443_56.peg

2. 1-OH-midazolam-glucuronide beta-glucuronidase
   1-OH-midazolam-glucuronide + H2O -> 1-OH-midazolam + D-glucuronate  (cytosol)
   Genes: 765099.3.443_56.peg

3. 2-hydroxy-atorvastatin-acyl-glucuronide beta-glucuronidase
   2-hydroxy-atorvastatin-acyl-glucuronide + H2O -> 2-hydroxy-atorvastatin-acid / ortho-hydroxy-atorvastatin acid + D-glucuronate + H+  (cytosol)
   Genes: 765099.3.443_56.peg

4. 2-hydroxy-atorvastatin-lactone-glucuronide beta-glucuronidase
   2-hydroxy-atorvastatin-lactone-glucuronide + H2O -> 2-hydroxy-atorvastatin-lactone / ortho-hydroxy-atorvastatin lactone + D-glucuronate  (cytosol)
   Genes: 765099.3.443_56.peg

5. 2-hydroxy-S-ibuprofen beta-glucuronidase
   2-hydroxy S-ibuprofen-glucuronide + H2O -> 2-hydroxy-S-ibuprofen + D-glucuronate + H+  (cytosol)
   Genes: 765099.3.443_56.peg

6. 2-Hydroxy Carbamazepine Glucuronide beta-glucuronidase
   2-Hydroxy Carbamazepine Glucuronide + H2O -> 2-Hydroxycarbamazepine + D-glucuronate  (cytosol)
   Genes: 765099.3.443_56.peg

7. 2-Hydroxymetronidazole Glucuronide beta-glucuronidase
   2-Hydroxymetronidazole Glucuronide + H2O -> 2-Hydroxymetronidazole + D-glucuronate  (cytosol)
   Genes: 765099.3.443_56.peg

8. 3-hydroxy S-ibuprofen beta-glucuronidase
   3-hydroxy S-ibuprofen-glucuronide + H2O -> 3-hydroxy S-ibuprofen + D-glucuronate + H+  (cytosol)
   Genes: 765099.3.443_56.peg

9. 3-Hydroxy Carbamazepine Glucuronide beta-glucuronidase
   3-Hydroxy Carbamazepine Glucuronide + H2O -> 3-Hydroxycarbamazepine + D-glucuronate  (cytosol)
   Genes: 765099.3.443_56.peg

10. 3-Hydroxydesloratadine Glucuronide beta-glucuronidase
   3-Hydroxydesloratadine Glucuronide + H2O -> 3-Hydroxydesloratadine + D-glucuronate  (cytosol)
   Genes: 765099.3.443_56.peg

11. 3-Hydroxy N-Desethylamiodarone Glucuronide (3-Hydroxy_MDEA_Glc) (M15) beta-glucuronidase
   3-Hydroxy N-Desethylamiodarone Glucuronide (3-Hydroxy_MDEA_Glc) (M15) + H2O -> 3-Hydroxy N-Desethylamiodarone (3-Hydroxy_MDEA) (M8) + D-glucuronate  (cytosol)
   Genes: 765099.3.443_56.peg

12. 3-Hydroxymorphinan O-Glucuronide beta-glucuronidase
   3-Hydroxymorphinan O-Glucuronide + H2O -> 3-Hydroxymorphinan + D-glucuronate  (cytosol)
   Genes: 765099.3.443_56.peg

13. 4-Dehydroxytempol 1-O-Glucuronide beta-glucuronidase
   4-Dehydroxytempol 1-O-Glucuronide + H2O -> 4-Dehydroxytempol + D-glucuronate + H+  (cytosol)
   Genes: 765099.3.443_56.peg

14. 4-OH-midazolam-glucuronide beta-glucuronidase
   4-OH-midazolam-glucuronide + H2O -> 4-OH-midazolam + D-glucuronate  (cytosol)
   Genes: 765099.3.443_56.peg

15. 4-Hydroxydiclofenac Glucuronide beta-glucuronidase
   4-Hydroxydiclofenac Glucuronide + H2O -> 4-Hydroxydiclofenac + D-glucuronate + H+  (cytosol)
   Genes: 765099.3.443_56.peg

16. 4-Hydroxybenzyl Ketoprofen Glucuronide beta-glucuronidase
   4-Hydroxybenzyl Ketoprofen Glucuronide + H2O -> 4-Hydroxybenzyl Ketoprofen + D-glucuronate + H+  (cytosol)
   Genes: 765099.3.443_56.peg

17. 4-Hydroxy Levamisole Glucuronide beta-glucuronidase
   4-Hydroxy Levamisole Glucuronide + H2O -> 4-Hydroxy Levamisole (M1) + D-glucuronate  (cytosol)
   Genes: 765099.3.443_56.peg

18. 4-Hydroxymethamphetamine Glucuronide beta-glucuronidase
   4-Hydroxymethamphetamine Glucuronide + H2O -> 4-Hydroxymethamphetamine + D-glucuronate + H+  (cytosol)
   Genes: 765099.3.443_56.peg

19. 4-Hydroxypropranolol Glucuronide beta-glucuronidase
   4-Hydroxypropranolol Glucuronide + H2O -> 4-Hydroxypropanolol + D-glucuronate  (cytosol)
   Genes: 765099.3.443_56.peg

20. 4-Hydroxy Triazolam Glucuronide beta-glucuronidase
   4-Hydroxy Triazolam Glucuronide + H2O -> 4-Hydroxytriazolam + D-glucuronate  (cytosol)
   Genes: 765099.3.443_56.peg

21. 4-Hydroxyvoriconazole Glucuronide beta-glucuronidase
   4-Hydroxyvoriconazole Glucuronide + H2O -> 4-Hydroxyvoriconazole + D-glucuronate + H+  (cytosol)
   Genes: 765099.3.443_56.peg

22. 5-hydroxy-fluvastatin-glucuronide beta-glucuronidase
   5-hydroxy-fluvastatin-glucuronide + H2O -> 5-hydroxy-fluvastatin + D-glucuronate  (cytosol)
   Genes: 765099.3.443_56.peg

23. 5-Hydroxy-Sulfapyridine-O-Glucuronide beta-glucuronidase
   5-Hydroxy-Sulfapyridine-O-Glucuronide + H2O -> 5-Hydroxy-Sulfapyridine + D-glucuronate + H+  (cytosol)
   Genes: 765099.3.443_56.peg

24. 6-beta-OH-gliclazide-glucuronide beta-glucuronidase
   6-beta-OH-gliclazide-glucuronide + H2O -> 6-beta-OH-gliclazide + D-glucuronate  (cytosol)
   Genes: 765099.3.443_56.peg

25. 6-hydroxy-fluvastatin-glucuronide beta-glucuronidase
   6-hydroxy-fluvastatin-glucuronide + H2O -> 6-hydroxy-fluvastatin + D-glucuronate  (cytosol)
   Genes: 765099.3.443_56.peg

26. 7-beta-OH-gliclazide beta-glucuronidase
   7-beta-OH-gliclazide-glucuronide + H2O -> 7-beta-OH-gliclazide + D-glucuronate  (cytosol)
   Genes: 765099.3.443_56.peg

27. 7-hydroxy-Efavirenz Glucuronide beta-glucuronidase
   7-hydroxy-Efavirenz Glucuronide + H2O -> 7-hydroxy-Efavirenz + D-glucuronate + H+  (cytosol)
   Genes: 765099.3.443_56.peg

28. 8 14-Dihydroxyefavirenz Glucuronide beta-glucuronidase
   8,14-Dihydroxyefavirenz Glucuronide + H2O -> 8,14-Dihydroxyefavirenz + D-glucuronate + H+  (cytosol)
   Genes: 765099.3.443_56.peg

29. 8-hydroxy-Efavirenz Glucuronide beta-glucuronidase
   8-hydroxy-Efavirenz Glucuronide + H2O -> 8-hydroxy-Efavirenz + D-glucuronate + H+  (cytosol)
   Genes: 765099.3.443_56.peg

30. Acetaminophen glucuronide beta-glucuronidase
   Acetaminophen glucuronide + H2O -> acetaminophen/ paracetamol + D-glucuronate  (cytosol)
   Genes: 765099.3.443_56.peg

31. Acetaminophen Glucuronide beta-glucuronidase
   Acetaminophen Glucuronide + H2O -> acetaminophen/ paracetamol + D-glucuronate  (cytosol)
   Genes: 765099.3.443_56.peg

32. Acetyl 4-Aminobenzoylglycine Glucuronide beta-glucuronidase
   Acetyl 4-Aminobenzoylglycine Glucuronide + H2O -> Acetyl 4-Aminobenzoylglycine + D-glucuronate  (cytosol)
   Genes: 765099.3.443_56.peg

33. 4-Hydroxyalprazolam Glucuronide beta-glucuronidase
   4-Hydroxyalprazolam Glucuronide + H2O -> 4-Hydroxyalprazolam + D-glucuronate  (cytosol)
   Genes: 765099.3.443_56.peg

34. Alpha-Hydroxyalprazolam Glucuronide beta-glucuronidase
   Alpha-Hydroxyalprazolam Glucuronide + H2O -> Alpha-Hydroxyalprazolam + D-glucuronate  (cytosol)
   Genes: 765099.3.443_56.peg

35. Desmethylalfentanil Glucuronide (AM14 Glucuronide) beta-glucuronidase
   Desmethylalfentanil Glucuronide (AM14 Glucuronide) + H2O -> Desmethylalfentanil (AM14) + D-glucuronate + H+  (cytosol)
   Genes: 765099.3.443_56.peg

36. AM1c-glucuronide (cyclosporine) beta-glucuronidase
   AM1c-glucuronide (cyclosporine) + H2O -> AM1c (cyclosporine) + D-glucuronate  (cytosol)
   Genes: 765099.3.443_56.peg

37. N-(4-Hydroxyphenyl)Propanamide Glucuronide (AM5 Glucuronide) beta-glucuronidase
   N-(4-Hydroxyphenyl)Propanamide Glucuronide (AM5 Glucuronide) + H2O -> N-(4-Hydroxyphenyl)Propanamide (AM5) + D-glucuronate + H+  (cytosol)
   Genes: 765099.3.443_56.peg

38. Desmethylnoralfentanil Glucuronide (AM6 Glucuronide) beta-glucuronidase
   Desmethylnoralfentanil Glucuronide (AM6 Glucuronide) + H2O -> Desmethylnoralfentanil (AM6) + D-glucuronate + H+  (cytosol)
   Genes: 765099.3.443_56.peg

39. Carboxylamiodarone Glucuronide (M19) beta-glucuronidase
   Carboxylamiodarone Glucuronide (M19) + H2O -> Carboxylamiodarone (M12) + D-glucuronate + H+  (cytosol)
   Genes: 765099.3.443_56.peg

40. Amiodarone Glucuronide (M16) beta-glucuronidase
   Amiodarone Glucuronide (M16) + H2O -> Amiodarone + D-glucuronate + H+  (cytosol)
   Genes: 765099.3.443_56.peg

41. Amantadine M6 Glucuronide beta-glucuronidase
   Amantadine M6 Glucuronide + H2O -> Oxidation Product Of M3 M6 + D-glucuronate  (cytosol)
   Genes: 765099.3.443_56.peg

42. 4-Aminobenzoylglycine Glucuronide beta-glucuronidase
   4-Aminobenzoylglycine Glucuronide + H2O -> 4-Aminobenzoylglycine + D-glucuronate  (cytosol)
   Genes: 765099.3.443_56.peg

43. atorvastatin-acyl-glucuronide / G2 beta-glucuronidase
   atorvastatin-acyl-glucuronide / G2 -> atorvastatin-lactone + D-glucuronate  (cytosol)
   Genes: 765099.3.443_56.peg

44. atorvastatin-ether-glucuronide -G1 beta-glucuronidase
   atorvastatin-ether-glucuronide -G1 + 2 H2O -> atorvastatin-acid + 2 D-glucuronate  (cytosol)
   Genes: 765099.3.443_56.peg

45. atorvastatin-lactone-ether-glucuronide / G3 beta-glucuronidase
   atorvastatin-lactone-ether-glucuronide / G3 + H2O -> atorvastatin-lactone + D-glucuronate  (cytosol)
   Genes: 765099.3.443_56.peg

46. Bis-(P-Hydroxy-Phenyl)-Pyridyl-2-Methane Glucuronide beta-glucuronidase
   Bis-(P-Hydroxy-Phenyl)-Pyridyl-2-Methane Glucuronide + H2O -> (Bis-(P-Hydroxyphenyl)-Pyridyl-2-Methane + D-glucuronate + H+  (cytosol)
   Genes: 765099.3.443_56.peg

47. BILR M10 beta-glucuronidase
   BILR M10 + H2O -> BILR 355 + D-glucuronate + H+  (cytosol)
   Genes: 765099.3.443_56.peg

48. BILR M12 beta-glucuronidase
   BILR M12 + H2O -> BILR M7 + D-glucuronate + H+  (cytosol)
   Genes: 765099.3.443_56.peg

49. BILR M15 beta-glucuronidase
   BILR M15 + H2O -> BILR M14 + D-glucuronate + H+  (cytosol)
   Genes: 765099.3.443_56.peg

50. BILR M16 beta-glucuronidase
   BILR M16 + H2O -> BILR 355 + D-glucuronate + H+  (cytosol)
   Genes: 765099.3.443_56.peg

51. Bosentan Glucuronide beta-glucuronidase
   Bosentan Glucuronide + H2O -> Bosentan + D-glucuronate + H+  (cytosol)
   Genes: 765099.3.443_56.peg

52. Benzoic Acid Glucuronide beta-glucuronidase
   Benzoic Acid Glucuronide + H2O -> benzoate + D-glucuronate + H+  (cytosol)
   Genes: 765099.3.443_56.peg

53. S-carboxy ibuprofen beta-glucuronidase
   S-carboxy ibuprofen glucuronide + H2O -> S-carboxy ibuprofen + D-glucuronate + H+  (cytosol)
   Genes: 765099.3.443_56.peg

54. Carbamazepine Glucuronide beta-glucuronidase
   Carbamazepine Glucuronide + H2O -> Carbamazepine + D-glucuronate  (cytosol)
   Genes: 765099.3.443_56.peg

55. CD6168 Glucuronide beta-glucuronidase
   CD6168 Glucuronide + H2O -> CD6168 + D-glucuronate + 2 H+  (cytosol)
   Genes: 765099.3.443_56.peg

56. Chloramphenicol 3-Glucuronide beta-glucuronidase
   Chloramphenicol 3-Glucuronide + H2O -> Chloramphenicol + D-glucuronate  (cytosol)
   Genes: 765099.3.443_56.peg

57. Carboxycelecoxib Glucuronide beta-glucuronidase
   Carboxycelecoxib Glucuronide + H2O -> Carboxycelecoxib + D-glucuronate + H+  (cytosol)
   Genes: 765099.3.443_56.peg

58. Celecoxib Glucuronide beta-glucuronidase
   Celecoxib Glucuronide + H2O -> Celecoxib + D-glucuronate  (cytosol)
   Genes: 765099.3.443_56.peg

59. Clopidogrel Acyl-Beta-D-Glucuronide beta-glucuronidase
   Clopidogrel Acyl-Beta-D-Glucuronide + H2O -> Clopidogrel Carboxylic Acid + D-glucuronate  (cytosol)
   Genes: 765099.3.443_56.peg

60. cerivastatin-M1-glucuronide beta-glucuronidase
   cerivastatin-M1-glucuronide + H2O -> cerivastatin-M1 + D-glucuronate  (cytosol)
   Genes: 765099.3.443_56.peg

61. cerivastatin-M23-glucuronide beta-glucuronidase
   cerivastatin-M23-glucuronide + H2O -> cerivastatin-M23 + D-glucuronate  (cytosol)
   Genes: 765099.3.443_56.peg

62. Deaminated Amiodarone Glucuronide (M14) beta-glucuronidase
   Deaminated Amiodarone Glucuronide (M14) + H2O -> Deaminated Amiodarone (M5) + D-glucuronate  (cytosol)
   Genes: 765099.3.443_56.peg

63. Diclofenac Acyl Glucuronide beta-glucuronidase
   Diclofenac Acyl Glucuronide + H2O -> Diclofenac + D-glucuronate + H+  (cytosol)
   Genes: 765099.3.443_56.peg

64. Di-N-Desethylamiodarone Glucuronide Conjugate (DDEA_Glc) beta-glucuronidase
   Di-N-Desethylamiodarone Glucuronide Conjugate (DDEA_Glc) + H2O -> Di-N-Desethylamiodarone (DDEA) + D-glucuronate  (cytosol)
   Genes: 765099.3.443_56.peg

65. Desmethylastemozole Glucuronide beta-glucuronidase
   Desmethylastemozole Glucuronide + H2O -> Desmethylastemizole + D-glucuronate  (cytosol)
   Genes: 765099.3.443_56.peg

66. Cytidine Deaminase (Gemcitabine)
   Gemcitabine + H2O + H+ -> 2,2-Difluorodeoxyuridine + Ammonium  (cytosol)
   Genes: 765099.3.2326.peg

67. Digoxin 16-Glucuronide beta-glucuronidase
   Digoxin 16-Glucuronide + H2O -> Digoxin + D-glucuronate + H+  (cytosol)
   Genes: 765099.3.443_56.peg

68. Deleobuvir Glucuronide beta-glucuronidase
   Deleobuvir Glucuronide + H2O -> Deleobuvir + D-glucuronate + 2 H+  (cytosol)
   Genes: 765099.3.443_56.peg

69. Donepezil Metabolite M11 beta-glucuronidase
   Donepezil Metabolite M11 + H2O -> 6-O-Desmethyldonepezil + D-glucuronate  (cytosol)
   Genes: 765099.3.443_56.peg

70. Donepezil Metabolite M12 beta-glucuronidase
   Donepezil Metabolite M12 + H2O -> 5-O-Desmethyl Donepezil + D-glucuronate  (cytosol)
   Genes: 765099.3.443_56.peg

71. Donepezil Metabolite M13 beta-glucuronidase
   Donepezil Metabolite M13 + H2O -> Donepezil Metabolite M9 + D-glucuronate  (cytosol)
   Genes: 765099.3.443_56.peg

72. Donepezil Metabolite M14 beta-glucuronidase
   Donepezil Metabolite M14 + H2O -> Donepezil Metabolite M9 + D-glucuronate  (cytosol)
   Genes: 765099.3.443_56.peg

73. Etravarine Dihydroxylated Glucuronide beta-glucuronidase
   Etravarine Dihydroxylated Glucuronide + H2O -> Etravarine Dihydroxylated (M4, M5, M6) + D-glucuronate + H+  (cytosol)
   Genes: 765099.3.443_56.peg

74. Dihydroxyvoriconazole Glucuronide beta-glucuronidase
   Dihydroxyvoriconazole Glucuronide + H2O -> Dihydroxyvoriconazole + D-glucuronate + H+  (cytosol)
   Genes: 765099.3.443_56.peg

75. Dextrorphan O-Glucuronide beta-glucuronidase
   Dextrorphan O-Glucuronide + H2O -> Dextrorphan + D-glucuronate + H+  (cytosol)
   Genes: 765099.3.443_56.peg

76. Efavirenz Glucuronide beta-glucuronidase
   Efavirenz Glucuronide + H2O -> Efavirenz + D-glucuronate + H+  (cytosol)
   Genes: 765099.3.443_56.peg

77. Eltrombopag Glucuronide (M2) beta-glucuronidase
   Eltrombopag Glucuronide (M2) + H2O -> Eltrombopag + D-glucuronate + H+  (cytosol)
   Genes: 765099.3.443_56.peg

78. Eltrombopag M4 (Glucuronide Conjugate) beta-glucuronidase
   Eltrombopag M4 (Glucuronide Conjugate) + H2O -> D-glucuronate + H+ + Sb_Y (Intermediate Of M4)  (cytosol)
   Genes: 765099.3.443_56.peg

79. Estradiol-17-glucuronide beta-glucuronidase
   17beta-estradiol 3-glucosiduronic acid + H2O -> Estradiol c + D-glucuronate + H+  (cytosol)
   Genes: 765099.3.443_56.peg

80. Estriol-16-glucuronide beta-glucuronidase
   16-Glucuronide-estriol + H2O -> Estriol c + D-glucuronate + H+  (cytosol)
   Genes: 765099.3.443_56.peg

81. Estrone-3-glucuronide beta-glucuronidase
   estrone 3-glucosiduronic acid + H2O -> Estrone cytosol + D-glucuronate + H+  (cytosol)
   Genes: 765099.3.443_56.peg

82. Ezetimibe Glucuronide beta-glucuronidase
   Ezetimibe Glucuronide + H2O -> Ezetimibe + D-glucuronate  (cytosol)
   Genes: 765099.3.443_56.peg

83. fluvstatin-glucuronide beta-glucuronidase
   fluvstatin-glucuronide + H2O -> fluvastatin + D-glucuronate  (cytosol)
   Genes: 765099.3.443_56.peg

84. des-isopropyl-dihydro-fluvastatin-tetranor-glucuronide beta-glucuronidase
   des-isopropyl-dihydro-fluvastatin-tetranor-glucuronide + H2O -> des-isopropyl-dihydro-fluvastatin-tetranor + D-glucuronate  (cytosol)
   Genes: 765099.3.443_56.peg

85. Galantamine Glucuronide beta-glucuronidase
   Galantamine Glucuronide + H2O -> D-glucuronate + Galantamine  (cytosol)
   Genes: 765099.3.443_56.peg

86. Gemfibrozil 1-O-Beta-Glucuronide beta-glucuronidase
   Gemfibrozil 1-O-Beta-Glucuronide + H2O -> D-glucuronate + Gemfibrozil + H+  (cytosol)
   Genes: 765099.3.443_56.peg

87. M3 Glucuronide beta-glucuronidase
   M3 Glucuronide + H2O -> D-glucuronate + Gemfibrozil M3 (Benzoic Acid Metabolite) + H+  (cytosol)
   Genes: 765099.3.443_56.peg

88. M2 Glucuronide beta-glucuronidase
   M2 Glucuronide + H2O -> D-glucuronate + Gemfibrozil M2 (Benzyl Alcohol Metabolite) + H+  (cytosol)
   Genes: 765099.3.443_56.peg

89. M1 Glucuronide beta-glucuronidase
   M1 Glucuronide + H2O -> D-glucuronate + Gemfibrozil M1 (4-Ring Hydroxylated Metabolite) + H+  (cytosol)
   Genes: 765099.3.443_56.peg

90. glucuronide-thiomethyl-acetaminophen conjugate beta-glucuronidase
   glucuronide-thiomethyl-acetaminophen conjugate + H2O -> D-glucuronate + thiomethyl-conjugate-acetaminophen  (cytosol)
   Genes: 765099.3.443_56.peg

91. Hesperetin 3 7-Diglucuronide beta-glucuronidase
   H2O + Hesperetin 3,7-Diglucuronide -> D-glucuronate + Hesperetin 7-O-Glucuronide (Aglycone Of Hesperidin)  (cytosol)
   Genes: 765099.3.443_56.peg

92. Hesperetin 7-O-Glucuronide (Aglycone Of Hesperidin) beta-glucuronidase
   H2O + Hesperetin 7-O-Glucuronide (Aglycone Of Hesperidin) -> D-glucuronate + Hesperetin  (cytosol)
   Genes: 765099.3.443_56.peg

93. Hesperetin 3 7-Diglucuronide beta-glucuronidase
   H2O + Hesperetin 3,7-Diglucuronide -> D-glucuronate + Hesperetin 3-O-Glucuronide (Aglycone Of Hesperidin)  (cytosol)
   Genes: 765099.3.443_56.peg

94. Hesperetin 3-O-Glucuronide (Aglycone Of Hesperidin) beta-glucuronidase
   H2O + Hesperetin 3-O-Glucuronide (Aglycone Of Hesperidin) -> D-glucuronate + Hesperetin  (cytosol)
   Genes: 765099.3.443_56.peg

95. Hesperetin 3-O-Glucuronide 7-Sulfate beta-glucuronidase
   H2O + Hesperetin 3-O-Glucuronide 7-Sulfate -> D-glucuronate + H+ + Hesperetin 7-O-Sulfate  (cytosol)
   Genes: 765099.3.443_56.peg

96. Hesperetin 7-O-Glucuronide 3-Sulfate beta-glucuronidase
   H2O + Hesperetin 7-O-Glucuronide 3-Sulfate -> D-glucuronate + H+ + Hesperetin 3-O-Sulfate  (cytosol)
   Genes: 765099.3.443_56.peg

97. ibuprofen acyl glucuronide beta-glucuronidase
   H2O + ibuprofen acyl glucuronide -> D-glucuronate + H+ + ibuprofen-S  (cytosol)
   Genes: 765099.3.443_56.peg

98. Indomethacin Glucuronide beta-glucuronidase
   H2O + Indomethacin Glucuronide -> D-glucuronate + H+ + Indomethacin  (cytosol)
   Genes: 765099.3.443_56.peg

99. Indanyl Glucuronide M1 beta-glucuronidase
   H2O + Indanyl Glucuronide M1 -> D-glucuronate + H+ + Indinavir  (cytosol)
   Genes: 765099.3.443_56.peg

100. Isosorbide 5-Mononitrate 2-Beta-D-Glucuronide beta-glucuronidase
   H2O + Isosorbide 5-Mononitrate 2-Beta-D-Glucuronide -> D-glucuronate + Isosorbide 5-Mononitrate  (cytosol)
   Genes: 765099.3.443_56.peg

101. Ketoprofen Glucuronide beta-glucuronidase
   H2O + Ketoprofen Glucuronide -> D-glucuronate + H+ + Ketoprofen (2-(3-Benzoylphenyl)Propionic Acid)  (cytosol)
   Genes: 765099.3.443_56.peg

102. Losartan-N1-glucuronide beta-glucuronidase
   H2O + Losartan-N1-glucuronide -> D-glucuronate + H+ + Losartan  (cytosol)
   Genes: 765099.3.443_56.peg

103. Losartan-M4 (glucuronide derivative) beta-glucuronidase
   H2O + Losartan-M4 (glucuronide derivative) -> D-glucuronate + H+ + Losartan-E3174/ losartan-M6  (cytosol)
   Genes: 765099.3.443_56.peg

104. Losartan-N2-glucuronide / Losartan-M7 beta-glucuronidase
   H2O + Losartan-N2-glucuronide / Losartan-M7 -> D-glucuronate + H+ + Losartan  (cytosol)
   Genes: 765099.3.443_56.peg

105. Midazolam-glucuronide beta-glucuronidase
   H2O + Midazolam-Glucuronide -> D-glucuronate + H+ + Midazolam  (cytosol)
   Genes: 765099.3.443_56.peg

106. Midazolam Glucuronide beta-glucuronidase
   H2O + Midazolam Glucuronide -> D-glucuronate + Midazolam  (cytosol)
   Genes: 765099.3.443_56.peg

107. Misonidazole Glucuronide beta-glucuronidase
   H2O + Misonidazole Glucuronide -> D-glucuronate + Misonidazole  (cytosol)
   Genes: 765099.3.443_56.peg

108. Morphine 3-Glucuronide beta-glucuronidase
   H2O + Morphine 3-Glucuronide -> D-glucuronate + H+ + Morphine  (cytosol)
   Genes: 765099.3.443_56.peg

109. Morphine 6-Glucuronide beta-glucuronidase
   H2O + Morphine 6-Glucuronide -> D-glucuronate + H+ + Morphine  (cytosol)
   Genes: 765099.3.443_56.peg

110. Metronidazole Beta-D-Glucuronide beta-glucuronidase
   H2O + Metronidazole Beta-D-Glucuronide -> D-glucuronate + Metronidazole  (cytosol)
   Genes: 765099.3.443_56.peg

111. Nisoldipine (M5) Glucuronide beta-glucuronidase
   H2O + Nisoldipine (M5) Glucuronide -> D-glucuronate + H+ + Nisoldipine (M5)  (cytosol)
   Genes: 765099.3.443_56.peg

112. Norverapamil Glucuronide beta-glucuronidase
   H2O + H+ + Norverapamil Glucuronide -> D-glucuronate + Norverapamil  (cytosol)
   Genes: 765099.3.443_56.peg

113. N-Hydroxylated Phenacetin Glucuronide beta-glucuronidase
   N-Hydroxylated Phenacetin Glucuronide + H2O -> N-Hydroxylated Phenacetin + D-glucuronate  (cytosol)
   Genes: 765099.3.443_56.peg

114. O-Desmethylepigalantamine Glucuronide beta-glucuronidase
   H2O + O-Desmethylepigalantamine Glucuronide -> D-glucuronate + O-Desmethylepigalantamine  (cytosol)
   Genes: 765099.3.443_56.peg

115. O-Desmethylgalantamine Glucuronide beta-glucuronidase
   H2O + O-Desmethylgalantamine Glucuronide -> D-glucuronate + O-Desmethylgalantamine  (cytosol)
   Genes: 765099.3.443_56.peg

116. Etravarine Monohydroxylated Glucuronide (M7) beta-glucuronidase
   H2O + Etravarine Monohydroxylated Glucuronide (M7) -> D-glucuronate + H+ + Etravarine Monohydroxylated (M1, M2, M3)  (cytosol)
   Genes: 765099.3.443_56.peg

117. Phenobarbital O-Glucuronide beta-glucuronidase
   H2O + Phenobarbital O-Glucuronide -> D-glucuronate + P-Hydroxyphenobarbital  (cytosol)
   Genes: 765099.3.443_56.peg

118. 3-(3-Hydroxyphenyl)Propionate Glucuronide beta-glucuronidase
   H2O + 3-(3-Hydroxyphenyl)Propionate Glucuronide -> D-glucuronate + p-hydroxyphenylpropionic acid  (cytosol)
   Genes: 765099.3.443_56.peg

119. Phenacetin Glucuronide beta-glucuronidase
   H2O + Phenacetin Glucuronide -> N-Hydroxylated Phenacetin + D-glucuronate  (cytosol)
   Genes: 765099.3.443_56.peg

120. Probenecid Acyl Beta-D-Glucuronide beta-glucuronidase
   H2O + Probenecid Acyl Beta-D-Glucuronide -> D-glucuronate + H+ + Probenecid  (cytosol)
   Genes: 765099.3.443_56.peg

121. Prontosil Glucuronide beta-glucuronidase
   H2O + Prontosil Glucuronide -> D-glucuronate + Prontosil  (cytosol)
   Genes: 765099.3.443_56.peg

122. Propranolol Glucuronide beta-glucuronidase
   H2O + Propranolol Glucuronide -> D-glucuronate + Propranolol  (cytosol)
   Genes: 765099.3.443_56.peg

123. Paroxetine Mii Glucuronide beta-glucuronidase
   H2O + Paroxetine Mii Glucuronide -> D-glucuronate + H+ + Paroxetine Mii  (cytosol)
   Genes: 765099.3.443_56.peg

124. Paroxetine Mi Glucuronide beta-glucuronidase
   H2O + Paroxetine Mi Glucuronide -> D-glucuronate + H+ + Paroxetine Mi  (cytosol)
   Genes: 765099.3.443_56.peg

125. pitavastatin-glucuronide beta-glucuronidase
   2 H2O + pitavastatin-glucuronide -> 2 D-glucuronate + 2 H+ + pitavastatin  (cytosol)
   Genes: 765099.3.443_56.peg

126. pravastatin glucuronide beta-glucuronidase
   H2O + pravastatin glucuronide -> D-glucuronate + pravastatin  (cytosol)
   Genes: 765099.3.443_56.peg

127. Lactam N-Glucuronide Of R406 beta-glucuronidase
   H2O + Lactam N-Glucuronide Of R406 -> D-glucuronate + H+ + R406  (cytosol)
   Genes: 765099.3.443_56.peg

128. Glucuronide R529 beta-glucuronidase
   H2O + Glucuronide R529 -> D-glucuronate + H+ + R529  (cytosol)
   Genes: 765099.3.443_56.peg

129. Regorafenib-glucuronide beta-glucuronidase
   H2O + regorafenib-N-ß-glucuronide -> D-glucuronate + H+ + Regorafenib  (cytosol)
   Genes: 765099.3.443_56.peg

130. Repaglinide Acyl-Beta-D-Glucuronide beta-glucuronidase
   H2O + Repaglinide Acyl-Beta-D-Glucuronide -> D-glucuronate + H+ + Repaglinide  (cytosol)
   Genes: 765099.3.443_56.peg

131. SKF 104557 Carbamyl Glucuronide beta-glucuronidase
   H2O + SKF 104557 Carbamyl Glucuronide -> CO2 + D-glucuronate + H+ + SKF 104557 (N-Despropyl Ropinirole)  (cytosol)
   Genes: 765099.3.443_56.peg

132. SKF 96990 Glucuronide beta-glucuronidase
   H2O + SKF 96990 Glucuronide -> D-glucuronate + SKF 96990  (cytosol)
   Genes: 765099.3.443_56.peg

133. SKF 89124 Glucuronide beta-glucuronidase
   H2O + SKF 89124 Glucuronide -> D-glucuronate + Hydroxy Ropinirole  (cytosol)
   Genes: 765099.3.443_56.peg

134. rosuvastatin-glucuronide beta-glucuronidase
   2 H2O + rosuvastatin-glucuronide -> 2 D-glucuronate + 2 H+ + rosuvastatin  (cytosol)
   Genes: 765099.3.443_56.peg

135. R-6-Hydroxywarfarin Glucuronate beta-glucuronidase
   R-6-Hydroxywarfarin Glucuronate + H2O -> R-6-Hydroxywarfarin + D-glucuronate + 2 H+  (cytosol)
   Genes: 765099.3.443_56.peg

136. R-7-Hydroxy Warfarin Glucuronate beta-glucuronidase
   R-7-Hydroxy Warfarin Glucuronate + H2O -> R-7-Hydroxywarfarin + D-glucuronate + 2 H+  (cytosol)
   Genes: 765099.3.443_56.peg

137. R-8-Hydroxywarfarin Glucuronate beta-glucuronidase
   R-8-Hydroxywarfarin Glucuronate + H2O -> R-8-Hydroxywarfarin + D-glucuronate + 2 H+  (cytosol)
   Genes: 765099.3.443_56.peg

138. SCH 488128 beta-glucuronidase
   H2O + SCH 488128 -> Ezetimibe + D-glucuronate  (cytosol)
   Genes: 765099.3.443_56.peg

139. SCH 57871 Glucuronide beta-glucuronidase
   H2O + SCH 57871 Glucuronide -> D-glucuronate + SCH 57871  (cytosol)
   Genes: 765099.3.443_56.peg

140. Nw 1689 Acyl Glucuronide beta-glucuronidase
   H2O + Nw 1689 Acyl Glucuronide -> D-glucuronate + H+ + Nw 1689 (N-Dealkylated Safinamide)  (cytosol)
   Genes: 765099.3.443_56.peg

141. Sulfathiazole Glucuronide beta-glucuronidase
   H2O + Sulfathiazole Glucuronide -> D-glucuronate + Sulfathiazole  (cytosol)
   Genes: 765099.3.443_56.peg

142. simvastatin-acyl-glucuronide beta-glucuronidase
   H2O + simvastatin-acyl-glucuronide -> D-glucuronate + H+ + simvastatin dihydroxy acid form  (cytosol)
   Genes: 765099.3.443_56.peg

143. 2-Sulfamoylacetylphenol Glucuronide beta-glucuronidase
   H2O + 2-Sulfamoylacetylphenol Glucuronide -> D-glucuronate + H+ + 2-Sulfamoylacetylphenol  (cytosol)
   Genes: 765099.3.443_56.peg

144. SN38 glucuronide beta-glucuronidase
   H2O + SN38 glucuronide -> D-glucuronate + H+ + SN-38  (cytosol)
   Genes: 765099.3.443_56.peg

145. Sulfinpyrazone Glucuronide beta-glucuronidase
   H2O + Sulfinpyrazone Glucuronide -> D-glucuronate + Sulfinpyrazone  (cytosol)
   Genes: 765099.3.443_56.peg

146. Sulfinpyrazone Sulfone Glucuronide beta-glucuronidase
   H2O + Sulfinpyrazone Sulfone Glucuronide -> D-glucuronate + Sulfinpyrazone Sulfone  (cytosol)
   Genes: 765099.3.443_56.peg

147. Sitagliptin M3 (Ether Glucuronide Conjugate Of A Hydroxylated Derivative) beta-glucuronidase
   H2O + Sitagliptin M3 (Ether Glucuronide Conjugate Of A Hydroxylated Derivative) -> D-glucuronate + Sitagliptin  (cytosol)
   Genes: 765099.3.443_56.peg

148. Sitagliptin M4 (N-Carbomyl Glucuronide Conjugate) beta-glucuronidase
   H2O + H+ + Sitagliptin M4 (N-Carbomyl Glucuronide Conjugate) -> CO2 + D-glucuronate + Sitagliptin  (cytosol)
   Genes: 765099.3.443_56.peg

149. S-4-Hydroxywarfarin Glucuronate beta-glucuronidase
   S-4-Hydroxywarfarin Glucuronate + H2O -> S-4-Hydroxywarfarin + D-glucuronate + 2 H+  (cytosol)
   Genes: 765099.3.443_56.peg

150. S-6-Hydroxywarfarin Glucuronate beta-glucuronidase
   S-6-Hydroxywarfarin Glucuronate + H2O -> S-6-Hydroxywarfarin + D-glucuronate + 2 H+  (cytosol)
   Genes: 765099.3.443_56.peg

151. N-(2-Methyl-3-Chlorophenyl)-Anthranilic Acid beta-glucuronidase
   H2O + N-(2-Methyl-3-Chlorophenyl)-Anthranilic Acid -> D-glucuronate + H+ + Tolfenamic Acid  (cytosol)
   Genes: 765099.3.443_56.peg

152. Troglitazone Glucuronide beta-glucuronidase
   H2O + Troglitazone Glucuronide -> D-glucuronate + Troglitazone  (cytosol)
   Genes: 765099.3.443_56.peg

153. N-(2-Hydroxymethyl-3-Chlorophenyl)-Anthranilic Acid beta-glucuronidase
   H2O + N-(2-Hydroxymethyl-3-Chlorophenyl)-Anthranilic Acid -> D-glucuronate + H+ + Tolfenamic Acid 2  (cytosol)
   Genes: 765099.3.443_56.peg

154. N-(2-Hydroxymethyl-3-Chloro-4-Hydroxyphenyl)-Anthranilic Acid beta-glucuronidase
   H2O + N-(2-Hydroxymethyl-3-Chloro-4-Hydroxyphenyl)-Anthranilic Acid -> D-glucuronate + H+ + Tolfenamic Acid 2A  (cytosol)
   Genes: 765099.3.443_56.peg

155. N-(2-Formyl-3-Chlorophenyl) Anthranilic Acid beta-glucuronidase
   H2O + N-(2-Formyl-3-Chlorophenyl) Anthranilic Acid -> D-glucuronate + H+ + Tolfenamic Acid 3  (cytosol)
   Genes: 765099.3.443_56.peg

156. Tolfenamic Acid M4A beta-glucuronidase
   H2O + Tolfenamic Acid M4A -> D-glucuronate + H+ + Tolfenamic Acid 1A  (cytosol)
   Genes: 765099.3.443_56.peg

157. N-(2-Methyl-3- Chloro-4-Hydroxyphenyl)-Anthranilic Acid beta-glucuronidase
   H2O + N-(2-Methyl-3- Chloro-4-Hydroxyphenyl)-Anthranilic Acid -> D-glucuronate + H+ + Tolfenamic Acid 1A  (cytosol)
   Genes: 765099.3.443_56.peg

158. Tolfenamic Acid M5A beta-glucuronidase
   H2O + Tolfenamic Acid M5A -> D-glucuronate + Tolfenamic Acid 1B  (cytosol)
   Genes: 765099.3.443_56.peg

159. Tolfenamic Acid M5B beta-glucuronidase
   H2O + Tolfenamic Acid M5B -> D-glucuronate + N-(2-Methyl-3-Chloro-5-Hydroxyphenyl)-Anthranilic Acid  (cytosol)
   Genes: 765099.3.443_56.peg

160. N-(2-Methyl-3-Chloro-5-Hydroxyphenyl)-Anthranilic Acid beta-glucuronidase
   H2O + N-(2-Methyl-3-Chloro-5-Hydroxyphenyl)-Anthranilic Acid -> D-glucuronate + H+ + Tolfenamic Acid 1B  (cytosol)
   Genes: 765099.3.443_56.peg

161. N-(2-Carboxy-3-Chlorophenyl)-Anthranilic Acid beta-glucuronidase
   H2O + N-(2-Carboxy-3-Chlorophenyl)-Anthranilic Acid -> D-glucuronate + H+ + Tolfenamic Acid 4  (cytosol)
   Genes: 765099.3.443_56.peg

162. N-(2-Methyl-3-Chloro-4-Metoxyphenyl)-Anthranilic Acid beta-glucuronidase
   H2O + N-(2-Methyl-3-Chloro-4-Metoxyphenyl)-Anthranilic Acid -> D-glucuronate + H+ + Tolfenamic Acid 1X  (cytosol)
   Genes: 765099.3.443_56.peg

163. Telmisartan Glucuronide beta-glucuronidase
   H2O + Telmisartan Glucuronide -> D-glucuronate + H+ + Telmisartan  (cytosol)
   Genes: 765099.3.443_56.peg

164. Tolcapone N-Acetyl Amino Glucuronide beta-glucuronidase
   H2O + Tolcapone N-Acetyl Amino Glucuronide -> D-glucuronate + Tolcapone N-Acetyl Amino Metabolite  (cytosol)
   Genes: 765099.3.443_56.peg

165. Tolcapone Amine Glucuronide beta-glucuronidase
   H2O + Tolcapone Amine Glucuronide -> D-glucuronate + Tolcapone Amine Derivative  (cytosol)
   Genes: 765099.3.443_56.peg

166. Tolcapone 3-Beta-D-Glucuronide beta-glucuronidase
   H2O + Tolcapone 3-Beta-D-Glucuronide -> D-glucuronate + Tolcapone  (cytosol)
   Genes: 765099.3.443_56.peg

167. Tempol 1-O-Glucuronide And 4-O-Glucoside beta-glucuronidase
   H2O + Tempol 1-O-Glucuronide And 4-O-Glucoside -> D-glucuronate + H+ + Tempol 4-O-Glucoside  (cytosol)
   Genes: 765099.3.443_56.peg

168. Tempol 4-O-Glucuronide beta-glucuronidase
   H2O + Tempol 4-O-Glucuronide -> D-glucuronate + H+ + Tempol Hydroxylamine  (cytosol)
   Genes: 765099.3.443_56.peg

169. thiomethyl-sulphoxide-acetaminophen-glucuronide beta-glucuronidase
   H2O + thiomethyl-sulphoxide-acetaminophen-glucuronide -> D-glucuronate + thiomethyl-sulphoxide-conjugate-acetaminophen  (cytosol)
   Genes: 765099.3.443_56.peg

170. Eltrombopag M3 (Glucuronide Conjugate) beta-glucuronidase
   2 S-Adenosyl-L-homocysteine + Eltrombopag M3 (Glucuronide Conjugate) + 4 H+ + 2 NADH -> 2 S-Adenosyl-L-methionine + D-glucuronate + 2 NAD+ + Sb-611855 (Intermediate Of M3)  (cytosol)
   Genes: 765099.3.443_56.peg

171. glucuronide-conjugate of 3-methoxy-acetaminophen beta-glucuronidase
   S-Adenosyl-L-methionine + glucuronide-conjugate of 3-methoxy-acetaminophen + H2O -> 3-methoxy-acetaminophen + S-Adenosyl-L-homocysteine + D-glucuronate + H+  (cytosol)
   Genes: 765099.3.443_56.peg